One subsystem of Model Exported from COBRA Toolbox (emilpaulitz/PCM), a genome-scale metabolic model of an organism or community that the file does not name: 5 reactions and 4 genes.

reaction | equation | compartment | EC | gene rule | PMID
IMP_L-Aspartate ligase | Aspartate + Inosine 5-Monophosphate + Guanosine triphosphate → Orthophosphate + 2 H+, proton + adenylo-succinate + Guanosine diphosphate | chloroplast | 6.3.4.4 | ATAre_6_3G52570 | -
N6-(1,2-dicarboxyethyl)AMP AMP-lyase (fumarate-forming) | adenylo-succinate → Adenosine 5-monophosphate + Fumarate | chloroplast | 4.3.2.2 | ATAre_6_1G41180 | -
ATP:AMP phosphotransferase | Adenosine 5-monophosphate + Adenosine 5-triphosphate → 2 Adenosine 5-diphosphate | chloroplast | 2.7.4.3 | ATAre_6_5G35360 | -
ATP:AMP phosphotransferase (reversible) | 2 Adenosine 5-diphosphate → Adenosine 5-monophosphate + Adenosine 5-triphosphate | chloroplast | 2.7.4.3 | ATAre_6_5G35360 | -
N6-(1,2-dicarboxyethyl)AMP AMP-lyase (fumarate-forming) | adenylo-succinate → Adenosine 5-monophosphate + Fumarate | chloroplast | 4.3.2.2 | ATAre_6_4G25870 | -

Subsystem: MetaCyc:adenosine ribonucleotides de novo biosynthesis